Fatty acid biosynthesis in Escherichia coli 95 0943
Subsystem of AGORA2 Escherichia coli 95 0943, a genome-scale metabolic model of Escherichia coli 95 0943, version 2.01. It holds 3 reactions and 2 genes.

1. 3-Hydroxy-OPC4-CoA :NAD+ Oxidoreductase
   3-Hydroxy-OPC4-CoA + NAD+ <-> 3-Oxo-OPC4-CoA + H+ + NADH  (cytosol)
   Genes: EC950943_RS02285 or EC950943_RS09925

2. 3-Hydroxy-OPC6-CoA:NAD+ Oxidoreductase
   3-Hydroxy-OPC6-CoA + NAD+ <-> 3-Oxo-OPC6-CoA + H+ + NADH  (cytosol)
   Genes: EC950943_RS02285 or EC950943_RS09925

3. 3-Hydroxy-OPC8-CoA:NAD+ Oxidoreductase
   3-Hydroxy-OPC8-CoA + NAD+ <-> 3-Oxo-OPC8-CoA + H+ + NADH  (cytosol)
   Genes: EC950943_RS09925 or EC950943_RS02285

Genes: EC950943_RS02285, EC950943_RS09925